A KEGG organism pathway
Organism: Citrobacter sp. CRE-46 (Prokaryotes > Bacteria > Enterobacteria > Citrobacter)
Genes are placed on KEGG's reference pathway by orthology. The organism may not use every step.
Only part of this genome's gene assignments is listed here.

Genes
* AN232_14620: flagellin FliC [K02406]

This pathway is Shigellosis - Citrobacter sp. CRE-46.
KEGG pathway cie05131
Class: Human Diseases > Infectious disease: bacterial
